One subsystem of L_lactis_310 (DriesClose/Validation-PaRMMoSaHN), a genome-scale metabolic model of an organism or community that the file does not name: 4 reactions and 1 gene.

reaction | equation | compartment | EC | gene rule | PMID
3beta-hydroxycholanate 3-dehydrogenase (NAD+) forming isoLCA | NAD + Isolithocholate <=> H+ + NADH + 3-Oxo-5beta-cholanate | cytosol | 1.1.1.357 | MAHDIM_04720 | -
3beta-hydroxycholanate 3-dehydrogenase (NADP+) forming isoLCA | NADP + Isolithocholate <=> H+ + NADPH + 3-Oxo-5beta-cholanate | cytosol | 1.1.1.357 | MAHDIM_04720 | -
3beta-hydroxycholanate 3-dehydrogenase (NAD+) forming isoDCA | NAD + 3beta,12alpha-dihydroxy-5beta-cholan-24-oate <=> H+ + NADH + (5beta,12alpha)-12-hydroxy-3-oxocholan-24-oate | cytosol | 1.1.1.357 | MAHDIM_04720 | -
3beta-hydroxycholanate 3-dehydrogenase (NADP+) forming isoDCA | NADP + 3beta,12alpha-dihydroxy-5beta-cholan-24-oate <=> H+ + NADPH + (5beta,12alpha)-12-hydroxy-3-oxocholan-24-oate | cytosol | 1.1.1.357 | MAHDIM_04720 | -

Subsystem: brassinolide biosynthesis II